Reactions with no subsystem in an organism or community that the file does not name (part 12 of 14)
Subsystem of gmx (ericamanga/SoybeanSeedModel), a genome-scale metabolic model of an organism or community that the file does not name. It holds 2619 reactions and 6079 genes.

2081. RXN-13142
   (R)-NADPHX ⇌ (S)-NADPHX  (cytosol)
   Genes: GLYMA.04G093600 or GLYMA.06G095500

2082. RXN-13139
   ATP + (S)-NADPHX → H+ + NADPH + phosphate + ADP  (cytosol)
   Genes: GLYMA.17G016200 or GLYMA.07G257800

2083. 2,2'-dihydroxybiphenyl-3-monooxygenase
   H+ + NADH + oxygen + 2,2'-dihydroxybiphenyl → NAD + H2O + 2,2',3-trihydroxybiphenyl  (cytosol)
   Genes: GLYMA.11G248400 or GLYMA.18G008800

2084. trihydroybiphenyl 3'-monooxygenase
   H+ + NADH + oxygen + 2,2',3-trihydroxybiphenyl → NAD + H2O + 2,2',3,3'-tetrahydroxybiphenyl  (cytosol)
   Genes: GLYMA.11G248400 or GLYMA.18G008800

2085. 2-propylphenol-3-monooxygenase
   H+ + NADH + oxygen + 2-propylphenol → NAD + H2O + 3-propylcatechol  (cytosol)
   Genes: GLYMA.11G248400 or GLYMA.18G008800

2086. 2-isopropylphenol-3-monooxygenase
   H+ + NADH + oxygen + 2-isopropylphenol → NAD + H2O + 3-isopropylcatechol  (cytosol)
   Genes: GLYMA.11G248400 or GLYMA.18G008800

2087. RXN-13158
   NAD + (2R,3S)-3-isopropylmalate → NADH + CO2 + 4-methyl-2-oxopentanoate  (cytosol)
   Genes: GLYMA.15G005400 or GLYMA.13G367900 or GLYMA.11G079000

2088. RXN-13163
   (2R,3S)-3-isopropylmalate ⇌ (2S)-2-isopropylmalate  (cytosol)
   Genes: GLYMA.07G032200 or GLYMA.08G210500 or GLYMA.12G176600 or GLYMA.14G217300 or GLYMA.17G256100 or GLYMA.20G199600 or GLYMA.16G057900

2089. RXN-13188
   2 H+ + 3 NADPH + 3 oxygen + 4,4-dimethyl-5alpha;-cholest-7-en-3beta;-ol → 3 NADP+ + 3beta-hydroxy-4beta-methyl-5alpha-cholest-7-ene-4alpha-carboxylate + 4 H2O  (cytosol)
   Genes: GLYMA.02G030900 or GLYMA.01G035200 or GLYMA.01G035100 or GLYMA.09G269200 or GLYMA.05G053300 or GLYMA.05G069500 or GLYMA.17G135800

2090. RXN-13188
   2 H+ + 3 NADH + 3 oxygen + 4,4-dimethyl-5alpha;-cholest-7-en-3beta;-ol → 3 NAD + 3beta-hydroxy-4beta-methyl-5alpha-cholest-7-ene-4alpha-carboxylate + 4 H2O  (cytosol)
   Genes: GLYMA.02G030900 or GLYMA.01G035200 or GLYMA.01G035100 or GLYMA.09G269200 or GLYMA.05G053300 or GLYMA.05G069500 or GLYMA.17G135800

2091. RXN-13191
   2 H+ + 3 NADPH + 3 oxygen + magnesium-protoporphyrin IX 13-monomethyl ester → 3 NADP+ + 5 H2O + 2,4-divinyl protochlorophyllide a  (cytosol)
   Genes: GLYMA.18G049400 or GLYMA.11G201500 or GLYMA.19G123800 or GLYMA.03G119500

2092. RXN-13197
   2 ATP + D-myo-inositol (1,4,5)-trisphosphate → 2 H+ + 2 ADP + D-myo-inositol 1,3,4,5,6-pentakisphosphate  (cytosol)
   Genes: GLYMA.12G240900

2093. propanol dehydrogenase
   NAD + n-propanol → H+ + NADH + propanal  (cytosol)

2094. carbamoyl-phosphate synthase
   2 ATP + ammonium + hydrogen carbonate → 2 H+ + phosphate + 2 ADP + carbamoyl-phosphate  (cytosol)
   Genes: GLYMA.13G328600 or GLYMA.15G045100 or GLYMA.16G089200 or GLYMA.20G057200 or GLYMA.04G171000 or GLYMA.05G188500 or GLYMA.06G150000 or GLYMA.04G216000 or GLYMA.20G148800

2095. RXN-1321
   oxygen + Alpha-linolenate → 13(S)-HPOTE  (cytosol)
   Genes: GLYMA.08G189100 or GLYMA.13G075900 or GLYMA.20G053700 or GLYMA.07G034800 or GLYMA.13G030300 or GLYMA.13G347600 or GLYMA.20G054100 or GLYMA.07G039900 or GLYMA.19G263300 or GLYMA.20G054000 or GLYMA.11G130200 or GLYMA.16G008700 or GLYMA.07G034900 or GLYMA.12G054700 or GLYMA.13G239000 or GLYMA.15G074300 or GLYMA.08G102900 or GLYMA.07G196800 or GLYMA.11G197500 or GLYMA.U039300 or GLYMA.03G264300 or GLYMA.11G130300

2096. RXN-1345
   13(S)-HPOTE → (9Z)-12-oxo-dodec-9-enoate + cis-3-hexenal  (cytosol)
   Genes: GLYMA.12G191400

2097. RXN-1349
   (9Z)-12-oxo-dodec-9-enoate → traumatin  (cytosol)

2098. RXN-12300
   H+ + NADPH + cis-3-hexenal → NADP+ + (3Z)-hex-3-en-ol  (cytosol)
   Genes: GLYMA.03G241400 or GLYMA.10G155300 or GLYMA.20G233000 or GLYMA.16G042000 or GLYMA.07G258200 or GLYMA.19G238900 or GLYMA.03G238800 or GLYMA.03G238900

2099. RXN-1346
   cis-3-hexenal ⇌ trans-2-hexenal  (cytosol)

2100. RXN-12299
   H+ + NADPH + trans-2-hexenal → NADP+ + trans-2-hexenol  (cytosol)
   Genes: GLYMA.03G241400 or GLYMA.01G102900 or GLYMA.10G155300 or GLYMA.20G233000 or GLYMA.19G238900 or GLYMA.03G238800

2101. RXN-1347
   H+ + NADH + cis-3-hexenal → NAD + (3Z)-hex-3-en-ol  (cytosol)

2102. RXN1F-19
   13(S)-HPOTE → H2O + 12,13(S)-epoxylinolenate  (cytosol)
   Genes: GLYMA.14G078600 or GLYMA.17G246500 or GLYMA.04G035000 or GLYMA.09G114800

2103. ALLENE-OXIDE-CYCLASE-RXN
   12,13(S)-epoxylinolenate ⇌ 12-oxo-cis-10,15-phytodienoate  (cytosol)
   Genes: GLYMA.02G099200 or GLYMA.01G086900 or GLYMA.08G256600 or GLYMA.18G280900 or GLYMA.13G047300 or GLYMA.19G044900

2104. 12-OXOPHYTODIENOATE-REDUCTASE-RXN
   H+ + NADPH + 12-oxo-cis-10,15-phytodienoate → NADP+ + 3-oxo-2-(cis-2'-pentenyl)-cyclopentane-1-octanoate  (cytosol)
   Genes: GLYMA.06G017000 or GLYMA.17G261900 or GLYMA.13G109800 or GLYMA.11G007600 or GLYMA.13G109700 or GLYMA.17G209900 or GLYMA.14G223600 or GLYMA.13G186200 or GLYMA.17G049900 or GLYMA.04G184800 or GLYMA.06G016900 or GLYMA.01G235600 or GLYMA.15G223900 or GLYMA.19G057500 or GLYMA.17G050000

2105. RXN-10695
   coenzyme A + 3-oxo-2-(cis-2'-pentenyl)-cyclopentane-1-octanoate + ATP → diphosphate + AMP + OPC8-CoA  (cytosol)
   Genes: GLYMA.05G075200 or GLYMA.09G087100 or GLYMA.10G197800 or GLYMA.05G075100 or GLYMA.11G194500 or GLYMA.12G079600 or GLYMA.09G211100 or GLYMA.20G192100 or GLYMA.06G171900 or GLYMA.04G156600 or GLYMA.01G010000 or GLYMA.14G223200 or GLYMA.20G192000 or GLYMA.10G197900 or GLYMA.19G076100 or GLYMA.19G075800 or GLYMA.04G194200

2106. RXN-10696
   oxygen + OPC8-CoA → hydrogen peroxide + OPC8-trans-2-enoyl-CoA  (cytosol)
   Genes: GLYMA.17G144000 or GLYMA.11G035200 or GLYMA.05G062200 or GLYMA.14G125300 or GLYMA.01G207500

2107. RXN-10697
   H2O + OPC8-trans-2-enoyl-CoA → OPC8-3-hydroxyacyl-CoA  (cytosol)
   Genes: GLYMA.09G191700 or GLYMA.07G085200

2108. RXN-10698
   NAD + OPC8-3-hydroxyacyl-CoA → H+ + NADH + OPC8-3-ketoacyl-CoA  (cytosol)
   Genes: GLYMA.09G191700 or GLYMA.07G085200

2109. RXN-10699
   coenzyme A + OPC8-3-ketoacyl-CoA → acetyl-CoA + OPC6-CoA  (cytosol)
   Genes: GLYMA.20G077000 or GLYMA.10G124700

2110. RXN-10706
   oxygen + OPC6-CoA → hydrogen peroxide + OPC6-trans-2-enoyl-CoA  (cytosol)
   Genes: GLYMA.17G144000 or GLYMA.11G035200 or GLYMA.05G062200 or GLYMA.14G125300 or GLYMA.01G207500

2111. RXN-10704
   H2O + OPC6-trans-2-enoyl-CoA → OPC6-3-hydroxyacyl-CoA  (cytosol)
   Genes: GLYMA.09G191700 or GLYMA.07G085200

2112. RXN-10702
   NAD + OPC6-3-hydroxyacyl-CoA → H+ + NADH + OPC6-3-ketoacyl-CoA  (cytosol)
   Genes: GLYMA.09G191700 or GLYMA.07G085200

2113. RXN-10700
   coenzyme A + OPC6-3-ketoacyl-CoA → acetyl-CoA + OPC4-CoA  (cytosol)
   Genes: GLYMA.20G077000 or GLYMA.10G124700

2114. RXN-10707
   oxygen + OPC4-CoA → hydrogen peroxide + OPC4-trans-2-enoyl-CoA  (cytosol)
   Genes: GLYMA.17G144000 or GLYMA.11G035200 or GLYMA.05G062200 or GLYMA.14G125300 or GLYMA.01G207500

2115. RXN-10705
   H2O + OPC4-trans-2-enoyl-CoA → OPC4-3-hydroxyacyl-CoA  (cytosol)
   Genes: GLYMA.09G191700 or GLYMA.07G085200

2116. RXN-10703
   NAD + OPC4-3-hydroxyacyl-CoA → H+ + NADH + OPC4-3-ketoacyl-CoA  (cytosol)
   Genes: GLYMA.09G191700 or GLYMA.07G085200

2117. RXN-10701
   coenzyme A + OPC4-3-ketoacyl-CoA → acetyl-CoA + jasmonoyl-CoA  (cytosol)
   Genes: GLYMA.20G077000 or GLYMA.10G124700

2118. RXN-10708
   H2O + jasmonoyl-CoA → H+ + coenzyme A + (+)-7-iso-jasmonate  (cytosol)

2119. RXN-745
   (+)-7-iso-jasmonate → (-)-jasmonate  (cytosol)

2120. RXN-10435
   L-Isoleucine + ATP + (-)-jasmonate → H+ + diphosphate + AMP + (-)-jasmonoyl-L-isoleucine  (cytosol)
   Genes: GLYMA.06G115100 or GLYMA.04G247600 or GLYMA.08G197300 or GLYMA.08G196900 or GLYMA.18G132000 or GLYMA.08G292000 or GLYMA.15G022300 or GLYMA.08G196800 or GLYMA.07G013100 or GLYMA.08G197200 or GLYMA.08G197100 or GLYMA.13G352400 or GLYMA.07G013300 or GLYMA.08G197000 or GLYMA.07G013200

2121. RXN-10454
   (-)-jasmonoyl-L-isoleucine → (+)-7-iso-jasmonoyl-L-isoleucine  (cytosol)

2122. RXN-12421
   H+ + NADPH + oxygen + (+)-7-iso-jasmonoyl-L-isoleucine → NADP+ + H2O + (3R, 7S)-12-hydroxy-jasmonoyl-L-isoleucine  (cytosol)
   Genes: GLYMA.19G162100 or GLYMA.03G122300 or GLYMA.19G090800 or GLYMA.03G160300 or GLYMA.01G112400 or GLYMA.13G120500 or GLYMA.03G160100 or GLYMA.03G077600 or GLYMA.16G057100 or GLYMA.03G077800 or GLYMA.03G160200

2123. RXN1F-28
   S-adenosyl-L-methionine + (-)-jasmonate → S-adenosyl-L-homocysteine + methyl jasmonate  (cytosol)
   Genes: GLYMA.17G252700 or GLYMA.14G072300

2124. 15-tetracosenoate-mdash;CoA ligase
   coenzyme A + ATP + (15Z)-tetracosenoate → diphosphate + AMP + (Z)-15-tetracosenoyl-CoA  (cytosol)

2125. RXN-13323
   2 2-cis,6-trans,10-trans-geranylgeranyl diphosphate → 2 diphosphate + 15-cis-phytoene  (cytosol)
   Genes: GLYMA.18G000600 or GLYMA.02G283400 or GLYMA.11G256400 or GLYMA.14G209700 or GLYMA.02G240200 or GLYMA.08G306200 or GLYMA.18G111900 or GLYMA.18G121500 or GLYMA.14G031200

2126. RXN-13371
   H2O + 2-oxo-3-(5-oxofuran-2-ylidene)propanoate → H+ + maleylpyruvate  (cytosol)
   Genes: GLYMA.06G307800 or GLYMA.12G192200

2127. RXN-13397
   2 H+ + 2 NADPH + 2 oxygen + (-)-vetispiradiene → 2 NADP+ + 3 H2O + solavetivone  (cytosol)
   Genes: GLYMA.10G114600 or GLYMA.17G125200 or GLYMA.10G115900 or GLYMA.11G062600 or GLYMA.11G062500 or GLYMA.01G179400 or GLYMA.02G298600 or GLYMA.14G015100 or GLYMA.10G114700 or GLYMA.01G179700 or GLYMA.15G050300 or GLYMA.02G156000 or GLYMA.10G115400 or GLYMA.01G179500 or GLYMA.01G179600 or GLYMA.07G267000 or GLYMA.08G109900 or GLYMA.10G116000 or GLYMA.20G006700 or GLYMA.04G189700 or GLYMA.11G062800 or GLYMA.02G156100 or GLYMA.10G116200 or GLYMA.10G115200 or GLYMA.02G298700 or GLYMA.07G267100 or GLYMA.01G217000 or GLYMA.11G062700 or GLYMA.08G182100 or GLYMA.17G007200 or GLYMA.02G235300 or GLYMA.10G115500 or GLYMA.10G115300 or GLYMA.02G298800 or GLYMA.10G115700

2128. beta;-amyrin 30-monooxygenase
   NADP+ + H2O + 30-hydroxy-beta;-amyrin → H+ + NADPH + oxygen + beta;-amyrin  (cytosol)
   Genes: GLYMA.13G261700 or GLYMA.15G243300 or GLYMA.15G244300 or GLYMA.13G262000 or GLYMA.15G245100 or GLYMA.06G227400 or GLYMA.08G238100 or GLYMA.06G227300 or GLYMA.06G238500 or GLYMA.13G277100 or GLYMA.13G262100 or GLYMA.15G245300 or GLYMA.15G244200 or GLYMA.09G102200

2129. alpha;-amyrin 28-monooxygenase
   H+ + NADPH + oxygen + alpha;-amyrin → NADP+ + H2O + uvaol  (cytosol)
   Genes: GLYMA.05G170400 or GLYMA.05G166900 or GLYMA.08G026900 or GLYMA.08G243600 or GLYMA.05G220500 or GLYMA.08G128600

2130. uvaol dehydrogenase
   H+ + NADPH + oxygen + uvaol → NADP+ + 2 H2O + ursolic aldehyde  (cytosol)
   Genes: GLYMA.05G170400 or GLYMA.05G166900 or GLYMA.08G026900 or GLYMA.08G243600 or GLYMA.05G220500 or GLYMA.08G128600

2131. ursolic aldehyde 28-monooxygenase
   H+ + NADPH + oxygen + ursolic aldehyde → NADP+ + H2O + ursolate  (cytosol)
   Genes: GLYMA.05G170400 or GLYMA.05G166900 or GLYMA.08G026900 or GLYMA.08G243600 or GLYMA.05G220500 or GLYMA.08G128600

2132. RXN-13587
   NADP+ + ecgonine methyl ester ⇌ 2 H+ + NADPH + methyl ecgonone  (cytosol)
   Genes: GLYMA.16G219500 or GLYMA.09G169700 or GLYMA.16G219600 or GLYMA.09G170000 or GLYMA.16G219400 or GLYMA.09G169900 or GLYMA.07G167700

2133. trans-delta;2-decenoyl-CoA hydratase
   H2O + trans-delta;2-decenoyl-CoA → (S)-3-hydroxydecanoyl-CoA  (cytosol)

2134. (S)-3-hydroxydecanoyl-CoA dehydrogenase
   NAD + (S)-3-hydroxydecanoyl-CoA → H+ + NADH + 3-oxodecanoyl-CoA  (cytosol)

2135. spinosyn tricyclic macrolactone synthase
   11-dehydro-15-oxo spinosyn macrolactone ⇌ spinosyn tricyclic macrolactone  (cytosol)
   Genes: GLYMA.04G170300 or GLYMA.06G193300

2136. 4-hydroxy-L-isoleucine dehydrogenase
   NAD + (2S,3R,4S)-4-hydroxy-L-isoleucine → H+ + NADH + (2S,3R)-2-amino-3-methyl-4-ketopentanoate  (cytosol)
   Genes: GLYMA.01G147100

2137. RXN-13675
   H2O + 4-hydroxy-2-nonenal-glutathione conjugate → L-glutamate + 4-hydroxy-2-nonenal-[Cys-Gly] conjugate  (cytosol)

2138. 24,25-dihydrolanosterol 14-demethylase
   2 H+ + 3 NADPH + 3 oxygen + 24,25-dihydrolanosterol → 3 NADP+ + 4 H2O + Formate + 4,4-dimethyl-5-alpha;-cholesta-8,14-dien-3-beta;-ol  (cytosol)

2139. RXN-13721
   H2O + 3-hydroxy-isobutanoyl-CoA → H+ + coenzyme A + 3-hydroxy-isobutyrate  (cytosol)
   Genes: GLYMA.16G209300 or GLYMA.08G040000 or GLYMA.05G232600 or GLYMA.03G117300 or GLYMA.18G109900 or GLYMA.08G307800 or GLYMA.14G102600 or GLYMA.17G222800 or GLYMA.16G080900

2140. 4-hydroxy-tetrahydrodipicolinate reductase
   H+ + NADPH + (2S,4S)-4-hydroxy-2,3,4,5-tetrahydrodipicolinate → NADP+ + H2O + (S)-2,3,4,5-tetrahydrodipicolinate  (cytosol)
   Genes: GLYMA.20G155600 or GLYMA.08G268200 or GLYMA.10G238800 or GLYMA.07G060300 or GLYMA.16G028900

2141. RXN-4821
   H+ + H2O + (S)-2,3,4,5-tetrahydrodipicolinate ⇌ L-alpha;-amino-epsilon;-keto-pimelate  (cytosol)

2142. RXN-14026
   H2O + CMP → phosphate + cytidine  (cytosol)
   Genes: GLYMA.10G195000

2143. CYTIDEAM2-RXN
   H+ + H2O + cytidine → ammonium + uridine  (cytosol)
   Genes: GLYMA.07G129300 or GLYMA.08G029000 or GLYMA.04G154700 or GLYMA.05G222300

2144. CYTIDINEKIN-RXN
   GTP + cytidine → H+ + GDP + CMP  (cytosol)

2145. CYTIKIN-RXN
   ATP + cytidine → H+ + ADP + CMP  (cytosol)

2146. RXN-14047
   citrate → D-threo-isocitrate  (cytosol)
   Genes: GLYMA.03G135100 or GLYMA.20G036700 or GLYMA.19G065100 or GLYMA.01G216100 or GLYMA.11G080600 or GLYMA.12G098900 or GLYMA.06G305700 or GLYMA.12G193800 or GLYMA.13G308700 or GLYMA.01G162800 or GLYMA.14G105300 or GLYMA.12G171900 or GLYMA.11G165500 or GLYMA.01G053900

2147. RXN-14073
   H2O + glycerophosphoglycerol → H+ + sn-glycerol 3-phosphate + Glycerol  (cytosol)

2148. pinocembrin 2-hydroxylase
   H+ + NADPH + oxygen + (2S)-pinocembrin → NADP+ + H2O + 2,5,7-trihydroxyflavanone  (cytosol)

2149. 2-hydroxypinocembrin tautomerase
   H+ + 2,5,7-trihydroxyflavanone ⇌ 2,5,7-trihydroxyflavanone dibenzoylmethane tautomer  (cytosol)

2150. beta;-L-arabinofuranosidase
   H2O + beta;-L-arabinofuranosyl-(1rarr;2)-beta;-L-arabinofuranose → 2 beta;-L-arabinofuranose  (cytosol)
   Genes: GLYMA.15G033000 or GLYMA.11G131600

2151. RXN-14093
   ATP + 2'-deoxycytidine → H+ + ADP + dCMP  (cytosol)

2152. RXN-14140
   H2O + GTP → H+ + diphosphate + GMP  (cytosol)

2153. RXN-14166
   (E)-2,4-dihydroxycinnamate ⇌ (Z)-2,4-dihydroxycinnamate  (cytosol)

2154. hexanoyl-CoA synthetase
   coenzyme A + ATP + hexanoate → diphosphate + AMP + hexanoyl-CoA  (cytosol)

2155. RXN-14188
   H2O + 5-hydroxy-CTP → H+ + diphosphate + 5-hydroxy-CMP  (cytosol)

2156. RXN-14201
   2 H2O + GTP → 2 H+ + 2 phosphate + GMP  (cytosol)

2157. RXN-14228
   ATP + dIDP → ADP + dITP  (cytosol)

2158. RXN0-1602
   H2O + dITP → H+ + diphosphate + dIMP  (cytosol)

2159. baicalein peroxidase
   hydrogen peroxide + baicalein → 2 H2O + 6,7-dehydrobaicalein  (cytosol)
   Genes: GLYMA.06G137900 or GLYMA.02G008900 or GLYMA.09G284700 or GLYMA.12G211900 or GLYMA.10G009600 or GLYMA.10G009400 or GLYMA.18G021800 or GLYMA.20G001400

2160. (S)-3-hydroxyoctanoyl-CoA dehydrogenase
   NAD + (S)-3-hydroxyoctanoyl-CoA → H+ + NADH + 3-oxooctanoyl-CoA  (cytosol)

2161. RXN-14396
   hydroxymethylbilane → H2O + uroporphyrinogen-I  (cytosol)

2162. delphinidin 3-(6"-malonyl)glucoside-3',5'-diglucoside-6"'-p-coumaroyltransferase
   1-O-(4-coumaroyl)-beta;-D-glucose + ternatin C5 → beta;-D-glucose + ternatin C3  (cytosol)
   Genes: GLYMA.06G181700 or GLYMA.03G070300 or GLYMA.15G090300 or GLYMA.13G221900 or GLYMA.06G047400 or GLYMA.05G085800

2163. RXN-14505
   H2O + L-threonine 3-O-phosphate → phosphate + L-Threonine  (cytosol)
   Genes: GLYMA.13G060200 or GLYMA.19G026600

2164. RXN-15122
   L-Threonine → H+ + H2O + (2Z)-2-aminobut-2-enoate  (cytosol)

2165. low-specificity L-threonine aldolase
   L-Threonine → Acetaldehyde + Glycine  (cytosol)
   Genes: GLYMA.03G250800 or GLYMA.20G223200 or GLYMA.10G166000

2166. RXN-14536
   NADP+ + (S)-2-chloropropanoate → H+ + NADPH + 2-chloroacrylate  (cytosol)
   Genes: GLYMA.13G245400

2167. RXN-1461
   H2O + sucrose → beta;-D-fructofuranose + alpha;-D-glucose  (vacuole)
   Genes: GLYMA.08G143500 or GLYMA.05G185500 or GLYMA.20G095200 or GLYMA.03G230400 or GLYMA.07G236000 or GLYMA.10G145600 or GLYMA.19G227300 or GLYMA.17G037400 or GLYMA.09G088100 or GLYMA.04G005700

2168. RXN-14754
   H+ + NADPH + oxygen + (S)-sakuranetin → NADP+ + H2O + carthamidin-7-methyl ether  (cytosol)
   Genes: GLYMA.13G068800 or GLYMA.19G014800 or GLYMA.04G035400 or GLYMA.04G035500 or GLYMA.13G285300 or GLYMA.19G014600 or GLYMA.19G014700 or GLYMA.19G015300 or GLYMA.19G015200 or GLYMA.06G035200 or GLYMA.06G035300 or GLYMA.13G068500 or GLYMA.06G035400 or GLYMA.19G015000 or GLYMA.01G135200 or GLYMA.15G203500 or GLYMA.02G078800 or GLYMA.04G035300

2169. RXN-14760
   NADP+ + UDP-N-acetyl-beta;-L-pneumosamine → H+ + NADPH + UDP-2-acetamido-2,6-dideoxy-beta;-L-lyxo-4-hexulose  (cytosol)
   Genes: GLYMA.19G122400

2170. RXN-14760
   NAD + UDP-N-acetyl-beta;-L-pneumosamine → H+ + NADH + UDP-2-acetamido-2,6-dideoxy-beta;-L-lyxo-4-hexulose  (cytosol)
   Genes: GLYMA.19G122400

2171. ecdysone-phosphate phosphatase
   H2O + ecdysone 22-phosphate → phosphate + ecdysone  (cytosol)
   Genes: GLYMA.08G339000

2172. RXN-14767
   NADP+ + UDP-N-acetyl-alpha;-D-quinovosamine → H+ + NADPH + UDP-2-acetamido-2,6-dideoxy-alpha;-D-xylo-hex4-ulose  (cytosol)
   Genes: GLYMA.12G036900

2173. RXN-14767
   NAD + UDP-N-acetyl-alpha;-D-quinovosamine → H+ + NADH + UDP-2-acetamido-2,6-dideoxy-alpha;-D-xylo-hex4-ulose  (cytosol)
   Genes: GLYMA.12G036900

2174. RXN-14816
   alpha;-D-galactose 6-phosphate ⇌ beta;-D-galactose 6-phosphate  (cytosol)
   Genes: GLYMA.01G173300 or GLYMA.19G252700 or GLYMA.01G223900 or GLYMA.19G003300 or GLYMA.07G003000 or GLYMA.08G223600 or GLYMA.19G057200 or GLYMA.15G163600 or GLYMA.03G255100 or GLYMA.09G057300 or GLYMA.17G061300 or GLYMA.13G098500 or GLYMA.11G069800 or GLYMA.11G019200 or GLYMA.18G157000

2175. RXN-14879
   (S)-coclaurine + an unknown oxygen source → 6-O-methylnorlaudanosoline  (cytosol)

2176. RXN-14904
   alpha;-D-ribofuranose ⇌ beta;-D-ribofuranose  (cytosol)

2177. RXN0-5305
   beta;-D-ribofuranose ⇌ aldehydo-D-ribose  (cytosol)

2178. RXN-14912
   H2O + 1-18:1-2-16:0-monogalactosyldiacylglycerol → H+ + oleate + sn-1-lyso-2-16:0-monogalactosyldiacylglycerol  (cytosol)
   Genes: GLYMA.19G215200 or GLYMA.02G013700 or GLYMA.03G256900 or GLYMA.19G255100 or GLYMA.03G218400 or GLYMA.10G014400 or GLYMA.07G056800

2179. RXN-14921
   delta;-tocotrienol → 2-methyl-6-geranylgeranyl-1,4-benzoquinol  (cytosol)
   Genes: GLYMA.04G082300 or GLYMA.06G084100 or GLYMA.04G082500

2180. RXN-14922
   gamma;-tocotrienol → 2,3-dimethyl-6-geranylgeranyl-1,4-benzoquinol  (cytosol)
   Genes: GLYMA.04G082300 or GLYMA.06G084100 or GLYMA.04G082500

2181. RXN-14978
   H+ + NADPH + oxygen + protopanaxadiol → NADP+ + H2O + protopanaxatriol  (cytosol)
   Genes: GLYMA.08G274500

2182. RXN-14994
   NADP+ + UDP-N-acetyl-beta;-L-pneumosamine → H+ + NADPH + UDP-2-acetamido-2,6-dideoxy-beta;-L-arabino-hexul-4-ose  (cytosol)
   Genes: GLYMA.19G122400

2183. RXN-14759
   UDP-2-acetamido-2,6-dideoxy-beta;-L-arabino-hexul-4-ose → UDP-2-acetamido-2,6-dideoxy-beta;-L-lyxo-4-hexulose  (cytosol)
   Genes: GLYMA.19G122400

2184. RXN-14994
   NAD + UDP-N-acetyl-beta;-L-pneumosamine → H+ + NADH + UDP-2-acetamido-2,6-dideoxy-beta;-L-arabino-hexul-4-ose  (cytosol)
   Genes: GLYMA.19G122400

2185. RXN-14995
   H2O + 5-phospho-alpha;-D-ribose 1,2-cyclic phosphate → H+ + D-ribofuranose 2,5-bisphosphate  (cytosol)
   Genes: GLYMA.17G217500 or GLYMA.08G073700 or GLYMA.17G217400 or GLYMA.05G118600

2186. RXN-14996
   H2O + D-ribofuranose 2,5-bisphosphate → phosphate + D-ribofuranose 5-phosphate  (cytosol)
   Genes: GLYMA.17G217500 or GLYMA.08G073700 or GLYMA.17G217400 or GLYMA.05G118600

2187. RXN-15029
   H+ + NADPH + oxygen + aurachin C → NADP+ + H2O + aurachin C epoxide  (cytosol)
   Genes: GLYMA.11G037100 or GLYMA.01G205700 or GLYMA.17G206700 or GLYMA.10G282200

2188. RXN-15029
   H+ + NADH + oxygen + aurachin C → NAD + H2O + aurachin C epoxide  (cytosol)
   Genes: GLYMA.11G037100 or GLYMA.01G205700 or GLYMA.17G206700 or GLYMA.10G282200

2189. acylglycerone phosphate reductase
   H+ + NADPH + 1-oleoyl-2-lyso-glycerone phosphate → NADP+ + 1-oleyl-2-lyso-phosphatidate  (cytosol)
   Genes: GLYMA.05G108500 or GLYMA.11G237300

2190. RXN-15125
   L-Serine → H+ + H2O + 2-aminoprop-2-enoate  (cytosol)
   Genes: GLYMA.08G013500 or GLYMA.05G206600

2191. 3-oxo-palmitate decarboxylase
   H+ + 3-oxo-palmitate → CO2 + 2-pentadecanone  (cytosol)
   Genes: GLYMA.07G117900 or GLYMA.07G118000 or GLYMA.11G059500 or GLYMA.01G182700 or GLYMA.11G059400 or GLYMA.01G181300

2192. RXN-15297
   ATP + 6-deoxy-6-sulfo-D-fructose → H+ + ADP + 6-deoxy-6-sulfo-D-fructose 1-phosphate  (cytosol)
   Genes: GLYMA.03G169300 or GLYMA.19G170600 or GLYMA.13G128400

2193. RXN-15325
   2 H+ + 2 NADPH + 2 oxygen + miltiradiene → 2 NADP+ + 3 H2O + ferruginol  (cytosol)
   Genes: GLYMA.18G222800

2194. cyanidin 3,7-diglucoside acyltransferase
   1-O-4-hydroxybenzoyl-beta;-D-glucose + cyanidin 3,7-di-O-beta;-D-glucoside → beta;-D-glucose + cyanidin 3-O-glucoside-7-O-(6-O-(p-hydroxybenzoyl)-glucoside)  (cytosol)
   Genes: GLYMA.20G043400 or GLYMA.13G075200

2195. cyanidin 3-glucoside 7-O-(6-O-(p-hydroxybenzoyl)-glucoside glucosyltransferase
   1-O-4-hydroxybenzoyl-beta;-D-glucose + cyanidin 3-O-glucoside-7-O-(6-O-(p-hydroxybenzoyl)-glucoside) → H+ + 4-hydroxybenzoate + cyanidin 3-O-glucoside-7-O-(6-O-(4-O-(glucosyl)-oxybenzoyl)-glucoside)  (cytosol)

2196. cyanidin 3-O-glucoside-7-O-(6-O-(4-O-(glucosyl)-oxybenzoyl)-glucoside) acyltransferase
   1-O-4-hydroxybenzoyl-beta;-D-glucose + cyanidin 3-O-glucoside-7-O-(6-O-(4-O-(glucosyl)-oxybenzoyl)-glucoside) → beta;-D-glucose + cyanidin 3-O-glucoside-7-O-(6-O-(4-O-(6-O-(p-hydroxybenzoyl)-glucosyl)-oxybenzoyl)-glucoside)  (cytosol)
   Genes: GLYMA.20G043400 or GLYMA.13G075200

2197. 3beta;-hydroxy-12,15-cassadiene-11-one monooxygenase
   H+ + NADPH + oxygen + 3beta;-hydroxy-12,15-cassadiene-11-one → NADP+ + H2O + 2beta;,3beta;-dihydroxy-12,15-cassadiene-11-one  (cytosol)
   Genes: GLYMA.20G053900

2198. ent-cassa-12,15-diene hydroxylase
   H+ + NADPH + oxygen + ent-cassa-12,15-diene → NADP+ + H2O + 3alpha;-hydroxy-ent-cassadiene  (cytosol)

2199. 1,3,7-trimethyl-5-hydroxyisourate hydrolase
   H2O + 1,3,7-trimethyl-5-hydroxyisourate → H+ + 3,6,8-trimethyl-2-oxo-4-hydroxy-4-carboxy-5-ureidoimidazoline  (cytosol)

2200. ent-cassadiene 2-hydroxylase
   H+ + NADPH + oxygen + ent-cassa-12,15-diene → NADP+ + H2O + 2alpha;-hydroxy-ent-cassadiene  (cytosol)
   Genes: GLYMA.20G053900

2201. linuron hydrolase
   H2O + linuron → CO2 + 3,4-dichloroaniline + N,O-dimethylhydroxylamine  (cytosol)
   Genes: GLYMA.13G197200 or GLYMA.15G235400

2202. RXN-15651
   2-oxoglutaramate → 2-hydroxy-5-oxoproline  (cytosol)

2203. starch phosphorylase
   phosphate + STARCH → alpha;-D-glucose 1-phosphate  (cytosol)

2204. RXN-2222
   oxygen + 3-methylsulfinylpropyl-glucosinolate → H+ + methanesulfonate + 2-propenyl-glucosinolate  (cytosol)

2205. RXN-2962
   NADP+ + S-hydroxymethylglutathione → H+ + NADPH + S-formylglutathione  (cytosol)
   Genes: GLYMA.19G170100 or GLYMA.10G041000 or GLYMA.13G127900 or GLYMA.03G168700

2206. RXN-2962
   NAD + S-hydroxymethylglutathione → H+ + NADH + S-formylglutathione  (cytosol)
   Genes: GLYMA.19G170100 or GLYMA.10G041000 or GLYMA.13G127900 or GLYMA.03G168700

2207. RXN-4310
   H2O + trans-zeatin riboside triphosphate → 2 H+ + phosphate + trans-zeatin riboside diphosphate  (cytosol)

2208. RXN-4312
   H2O + trans-zeatin riboside diphosphate → H+ + phosphate + trans-zeatin riboside monophosphate  (cytosol)

2209. RXN-4314
   H2O + trans-zeatin riboside monophosphate → D-ribofuranose 5-phosphate + trans-zeatin  (cytosol)
   Genes: GLYMA.14G099500 or GLYMA.10G089000 or GLYMA.04G052600 or GLYMA.12G076700 or GLYMA.16G109500 or GLYMA.17G227200 or GLYMA.03G200800 or GLYMA.13G140900 or GLYMA.19G182100 or GLYMA.13G324700 or GLYMA.02G198300 or GLYMA.10G078500 or GLYMA.19G198400 or GLYMA.11G145100 or GLYMA.09G229100 or GLYMA.06G025200 or GLYMA.14G097200 or GLYMA.14G218100 or GLYMA.04G025100 or GLYMA.10G053800 or GLYMA.12G174900 or GLYMA.17G257200 or GLYMA.03G181300 or GLYMA.06G053000

2210. RXN-4661
   H+ + H2O + FAD + trans-zeatin → adenine + FADH2 + 3-methyl-4-trans-hydroxy-2-butenal  (cytosol)
   Genes: GLYMA.15G170300 or GLYMA.13G104600 or GLYMA.09G063700 or GLYMA.09G063900 or GLYMA.17G054600 or GLYMA.09G063500 or GLYMA.17G054500 or GLYMA.13G104700

2211. RXN-4542
   H2O + cis-zeatin riboside monophosphate → phosphate + cis-zeatin riboside  (cytosol)

2212. RXN-4541
   H2O + cis-zeatin riboside → D-ribofuranose + cis-zeatin  (cytosol)

2213. RXN-4662
   H+ + H2O + FAD + cis-zeatin → adenine + FADH2 + 3-methyl-4-cis-hydroxy-2-butenal  (cytosol)
   Genes: GLYMA.03G133300 or GLYMA.19G135100

2214. RXN-4605
   phenylacetothiohydroximate + UDP-D-glucose → UDP + benzyl-desulfoglucosinolate  (cytosol)
   Genes: GLYMA.02G029900 or GLYMA.01G036000

2215. RXN-4641
   H+ + H2O + FAD + isopentenyl adenosine → 3-methyl-2-butenal + adenosine + FADH2  (cytosol)
   Genes: GLYMA.03G133300 or GLYMA.19G135100

2216. RXN-4681
   H+ + H2O + FAD + trans-zeatin riboside → adenosine + FADH2 + 3-methyl-4-trans-hydroxy-2-butenal  (cytosol)
   Genes: GLYMA.03G133300 or GLYMA.19G135100

2217. 5-epiaristolochene 1-hydroxylase
   H+ + NADPH + oxygen + (+)-5-epi-aristolochene → NADP+ + H2O + 3-deoxy-capsidiol  (cytosol)
   Genes: GLYMA.18G080100

2218. 3-deoxycapsidiol 3-hydroxylase
   H+ + NADPH + oxygen + 3-deoxy-capsidiol → NADP+ + H2O + capsidiol  (cytosol)
   Genes: GLYMA.18G080100

2219. 5-epi-aristolochene 3-hydroxylase
   H+ + NADPH + oxygen + (+)-5-epi-aristolochene → NADP+ + H2O + 1-deoxy-capsidiol  (cytosol)
   Genes: GLYMA.18G080100

2220. 1-deoxycapsidiol 1-hydroxylase
   H+ + NADPH + oxygen + 1-deoxy-capsidiol → NADP+ + H2O + capsidiol  (cytosol)
   Genes: GLYMA.18G080100

2221. (-)-vetispiradiene monooxygenase
   H+ + NADPH + oxygen + (-)-vetispiradiene → NADP+ + H2O + solavetivol  (cytosol)
   Genes: GLYMA.10G114600 or GLYMA.17G125200 or GLYMA.10G115900 or GLYMA.11G062600 or GLYMA.11G062500 or GLYMA.01G179400 or GLYMA.02G298600 or GLYMA.14G015100 or GLYMA.10G114700 or GLYMA.01G179700 or GLYMA.15G050300 or GLYMA.02G156000 or GLYMA.10G115400 or GLYMA.01G179500 or GLYMA.01G179600 or GLYMA.07G267000 or GLYMA.08G109900 or GLYMA.10G116000 or GLYMA.20G006700 or GLYMA.04G189700 or GLYMA.11G062800 or GLYMA.02G156100 or GLYMA.10G116200 or GLYMA.10G115200 or GLYMA.02G298700 or GLYMA.07G267100 or GLYMA.01G217000 or GLYMA.11G062700 or GLYMA.08G182100 or GLYMA.17G007200 or GLYMA.02G235300 or GLYMA.10G115500 or GLYMA.10G115300 or GLYMA.02G298800 or GLYMA.10G115700

2222. solavetivol monooxygenase
   H+ + NADPH + oxygen + solavetivol → NADP+ + 2 H2O + solavetivone  (cytosol)
   Genes: GLYMA.10G114600 or GLYMA.17G125200 or GLYMA.10G115900 or GLYMA.11G062600 or GLYMA.11G062500 or GLYMA.01G179400 or GLYMA.02G298600 or GLYMA.14G015100 or GLYMA.10G114700 or GLYMA.01G179700 or GLYMA.15G050300 or GLYMA.02G156000 or GLYMA.10G115400 or GLYMA.01G179500 or GLYMA.01G179600 or GLYMA.07G267000 or GLYMA.08G109900 or GLYMA.10G116000 or GLYMA.20G006700 or GLYMA.04G189700 or GLYMA.11G062800 or GLYMA.02G156100 or GLYMA.10G116200 or GLYMA.10G115200 or GLYMA.02G298700 or GLYMA.07G267100 or GLYMA.01G217000 or GLYMA.11G062700 or GLYMA.08G182100 or GLYMA.17G007200 or GLYMA.02G235300 or GLYMA.10G115500 or GLYMA.10G115300 or GLYMA.02G298800 or GLYMA.10G115700

2223. valine N-monooxygenase
   NADPH + oxygen + L-Valine → NADP+ + H2O + N-hydroxy-L-valine  (cytosol)
   Genes: GLYMA.18G052200 or GLYMA.20G065100 or GLYMA.11G197800 or GLYMA.11G197400 or GLYMA.13G051600 or GLYMA.11G197300 or GLYMA.20G065000

2224. N-hydroxy-L-valine N-monooxygenase
   H+ + NADPH + oxygen + N-hydroxy-L-valine → NADP+ + H2O + N,N-dihydroxy-L-valine  (cytosol)
   Genes: GLYMA.18G052200 or GLYMA.20G065100 or GLYMA.11G197800 or GLYMA.11G197400 or GLYMA.13G051600 or GLYMA.11G197300 or GLYMA.20G065000

2225. N,N-dihydroxy-L-valine carboxy-lyase
   H+ + N,N-dihydroxy-L-valine → CO2 + H2O + (E)-2-methylpropanal-oxime  (cytosol)
   Genes: GLYMA.20G065100 or GLYMA.18G052200 or GLYMA.13G051600 or GLYMA.11G197400 or GLYMA.11G197800 or GLYMA.20G065000 or GLYMA.11G197300

2226. RXN-5164
   NADP+ + (+)-isomenthone → H+ + NADPH + (+)-pulegone  (cytosol)
   Genes: GLYMA.08G235500 or GLYMA.20G101300 or GLYMA.07G211500

2227. RXN-5641
   H+ + L-Serine → CO2 + ethanolamine  (cytosol)
   Genes: GLYMA.20G165900 or GLYMA.15G050600 or GLYMA.03G071300 or GLYMA.10G227600 or GLYMA.10G226200 or GLYMA.18G290500 or GLYMA.20G166000 or GLYMA.08G076400 or GLYMA.10G226100 or GLYMA.08G181700

2228. NADP phosphatase
   NADP+ + H2O → NAD + phosphate  (cytosol)

2229. RXN-6383
   H2O + acryloyl-CoA → 3-hydroxypropanoyl-CoA  (mitochondrion)

2230. RXN-6384
   H2O + 3-hydroxypropanoyl-CoA → H+ + coenzyme A + 3-HYDROXY-PROPIONATE_m  (mitochondrion)

2231. 3-HYDROXYPROPIONATE-DEHYDROGENASE-RXN
   NAD+ + 3-HYDROXY-PROPIONATE_m → H+ + NADH + malonate semialdehyde  (mitochondrion)

2232. RXN-11213
   NAD+ + coenzyme A + H2O + malonate semialdehyde → H+ + NADH + acetyl-CoA + hydrogen carbonate  (mitochondrion)

2233. RXN-6562
   H2O + 2-oxosuccinamate → Oxaloacetate + ammonium  (cytosol)

2234. p-cymene methyl hydroxylase
   H+ + NADH + oxygen + p-cymene → NAD + H2O + p-cumic alcohol  (cytosol)
   Genes: GLYMA.20G123700

2235. RXN-7002
   H+ + dihydrolipoate + ribose-1-arsenate → D-ribofuranose + arsenite + (R)-lipoate  (cytosol)
   Genes: GLYMA.19G185200

2236. lipoate adenylyl transferase
   H+ + ATP + (R)-lipoate → diphosphate + lipoyl-adenylate  (cytosol)
   Genes: GLYMA.09G236600

2237. RXN-715
   H+ + NADPH + oxygen + 6-oxocampestanol → NADP+ + H2O + cathasterone  (cytosol)
   Genes: GLYMA.02G057500 or GLYMA.16G068100 or GLYMA.01G120600 or GLYMA.01G175500 or GLYMA.11G067700

2238. RXN-720
   H+ + NADPH + oxygen + castasterone → NADP+ + H2O + brassinolide  (cytosol)
   Genes: GLYMA.13G052900 or GLYMA.19G033900 or GLYMA.08G250000 or GLYMA.18G272300

2239. RXNQT-4397
   UDP-alpha;-D-glucose + brassinolide → H+ + UDP + brassinolide-23-O-glucoside  (cytosol)
   Genes: GLYMA.19G187400 or GLYMA.18G274400 or GLYMA.03G187200 or GLYMA.19G187700 or GLYMA.10G062600 or GLYMA.19G187000 or GLYMA.03G187400 or GLYMA.19G187500 or GLYMA.19G187100 or GLYMA.10G062300 or GLYMA.16G073900

2240. RXN-7224
   H+ + NADPH + 2'-hydroxygenistein → NADP+ + dalbergioidin  (cytosol)

2241. RXN-7488
   coenzyme A + ATP + 3-hydroxybenzoate → 3-hydroxybenzoyl-CoA + diphosphate + AMP  (cytosol)

2242. RXN-7573
   2 H+ + NADH + oxygen + 6-hydroxynicotinate → NAD + CO2 + H2O + 2,5-dihydroxypyridine  (cytosol)
   Genes: GLYMA.14G127200

2243. RXN-7674
   H+ + phytyl diphosphate + chlorophyllide b → diphosphate + CHLOROPHYLL-B_p  (plastid)

2244. RXN-7678
   NADH + CHLOROPHYLL-B_p → NAD+ + 71-hydroxychlorophyll a  (plastid)
   Genes: GLYMA.15G215900 or GLYMA.07G085700 or GLYMA.09G191200

2245. RXN-7703
   NADPH + H2O → NADH + phosphate  (cytosol)

2246. RXN-7733
   H2 + methanophenazine → dihydromethanophenazine  (cytosol)
   Genes: GLYMA.18G155400 or GLYMA.08G367600

2247. RXN-7738
   H2O + chlorophyll a → H+ + phytol + chlorophyllide a  (cytosol)
   Genes: GLYMA.07G097000 or GLYMA.10G003200 or GLYMA.09G181000

2248. RXN-13398
   3 H+ + 2 NADPH + 2 oxygen + chlorophyllide a → 2 NADP+ + 3 H2O + chlorophyllide b  (cytosol)
   Genes: GLYMA.15G215900 or GLYMA.04G249400 or GLYMA.06G113500 or GLYMA.13G078400 or GLYMA.14G150600

2249. RXN-5286
   NADP+ + chlorophyllide a → H+ + NADPH + divinylchlorophyllide a  (cytosol)
   Genes: GLYMA.13G215400 or GLYMA.15G097700 or GLYMA.08G226600 or GLYMA.07G000500 or GLYMA.04G001500

2250. RXN-7739
   3 H+ + chlorophyllide a → pheophorbide a + Mg+2_c  (cytosol)

2251. 3.1.1.82-RXN
   H2O + pheophorbide a → CO2 + methanol + pyropheophorbide a  (cytosol)
   Genes: GLYMA.04G256900 or GLYMA.06G324600

2252. RXN-13938
   H2O + pheophorbide a → methanol + C-132-carboxypyropheophorbide a  (cytosol)

2253. RXN-13939
   C-132-carboxypyropheophorbide a → CO2 + pyropheophorbide a  (cytosol)
   Genes: GLYMA.06G324600 or GLYMA.04G256900

2254. RXN-773
   H+ + NADPH + oxygen + campestanol → NADP+ + H2O + 6-deoxocathasterone  (cytosol)
   Genes: GLYMA.02G057500 or GLYMA.16G068100 or GLYMA.11G067700 or GLYMA.01G175500 or GLYMA.01G120600

2255. RXN-11052
   H+ + NADPH + oxygen + 6-deoxocathasterone → NADP+ + H2O + 6-deoxotyphasterol  (cytosol)
   Genes: GLYMA.04G030100 or GLYMA.02G051600 or GLYMA.08G193900 or GLYMA.07G010700 or GLYMA.02G104000 or GLYMA.01G170000 or GLYMA.02G104100 or GLYMA.11G073300

2256. RXN-7878
   H+ + NADPH + oxygen + cholestanol → NADP+ + H2O + (22alpha;)-hydroxy-cholestanol  (cytosol)
   Genes: GLYMA.02G057500 or GLYMA.16G068100 or GLYMA.11G067700 or GLYMA.01G175500 or GLYMA.01G120600

2257. RXN-7891
   oxygen + 9-cis-violaxanthin → 5,6-epoxy-3-hydroxy-9-apo-beta;-caroten-9-one + 5,6-epoxy-3-hydroxy-12'-apo-beta;-caroten-12'-al  (cytosol)
   Genes: GLYMA.13G202200 or GLYMA.12G236700

2258. RXN-7897
   oxygen + 8'-apo-beta;-carotenal → beta;-ionone + 4,9,13-trimethyltetradeca-2,4,6,8,10,12-hexaene-1,14-dial  (cytosol)
   Genes: GLYMA.13G202200 or GLYMA.12G236700

2259. RXN-7931
   3-cis-dodecenoyl-CoA ⇌ 2-trans-dodecenoyl-CoA  (cytosol)
   Genes: GLYMA.17G027700 or GLYMA.07G246300 or GLYMA.17G027600 or GLYMA.19G089400 or GLYMA.09G191700 or GLYMA.12G104900 or GLYMA.07G085200 or GLYMA.07G246400

2260. RXN-7968
   H+ + NADPH + 3-dehydroshikimate → NADP+ + shikimate  (cytosol)

2261. RXN-7968
   H+ + NADH + 3-dehydroshikimate → NAD + shikimate  (cytosol)

2262. RXN-7974
   oxygen + 9-cis-violaxanthin → 2-cis,4-trans-xanthoxin + (3S,5R,6S)-5,6-epoxy-3-hydroxy-5,6-dihydro-12'-apo-beta;-caroten-12'-al  (cytosol)
   Genes: GLYMA.01G154900 or GLYMA.06G085100 or GLYMA.06G085000 or GLYMA.08G096200 or GLYMA.04G083600 or GLYMA.04G083500 or GLYMA.05G140900 or GLYMA.08G176300 or GLYMA.15G250100 or GLYMA.08G255400

2263. RXN-8038
   all-trans neurosporene ⇌ beta;-zeacarotene  (cytosol)
   Genes: GLYMA.03G128900 or GLYMA.19G131400

2264. RXN-8040
   all-trans neurosporene → alpha;-zeacarotene  (cytosol)
   Genes: GLYMA.15G172200 or GLYMA.09G066200

2265. RXN-8042
   prolycopene ⇌ all-trans-lycopene  (cytosol)
   Genes: GLYMA.10G086700 or GLYMA.02G188200 or GLYMA.07G273600 or GLYMA.17G001300

2266. RXN-12394
   2 oxygen + all-trans-lycopene → 4,9-dimethyldodeca-2,4,6,8,10-pentaene-1,12-dial + 2 pseudoionone  (cytosol)
   Genes: GLYMA.13G202200

2267. RXN-12395
   2 oxygen + all-trans-lycopene → geranial + pseudoionone + 4,9,13-trimethyltetradeca-2,4,6,8,10,12-hexaene-1,14-dial  (cytosol)
   Genes: GLYMA.13G202200

2268. RXN-12396
   2 oxygen + all-trans-lycopene → pseudoionone + 4,8,13-trimethylhexadeca-heptaenedial + sulcatone  (cytosol)
   Genes: GLYMA.13G202200

2269. RXN-8236
   2 oxygen + all-trans-lycopene → 2 sulcatone + bixin aldehyde  (cytosol)

2270. lycopene epsilon;-cyclase
   all-trans-lycopene → delta;-carotene  (cytosol)
   Genes: GLYMA.15G172200 or GLYMA.09G066200

2271. lycopene epsilon;-cyclase
   delta;-carotene → epsilon;-carotene  (cytosol)
   Genes: GLYMA.15G172200 or GLYMA.09G066200

2272. RXN1F-148
   delta;-carotene ⇌ alpha;-carotene  (cytosol)

2273. RXN-5961
   H+ + NADPH + oxygen + alpha;-carotene → NADP+ + H2O + zeinoxanthin  (cytosol)
   Genes: GLYMA.18G239900 or GLYMA.09G252800 or GLYMA.11G016200 or GLYMA.01G226500

2274. zeinoxanthin epsilon;-monooxygenase
   H+ + NADPH + oxygen + zeinoxanthin → NADP+ + H2O + lutein  (cytosol)
   Genes: GLYMA.13G147500 or GLYMA.10G062900

2275. RXN-7884
   2 oxygen + lutein → 4,9-dimethyldodeca-2,4,6,8,10-pentaene-1,12-dial + 3-hydroxy-9-apo-delta;-caroten-9-one + 3-hydroxy-beta;-ionone  (cytosol)
   Genes: GLYMA.13G202200 or GLYMA.12G236700

2276. lycopene beta;-cyclase
   all-trans-lycopene → gamma;-carotene  (cytosol)
   Genes: GLYMA.03G128900 or GLYMA.19G131400

2277. lycopene beta;-cyclase
   gamma;-carotene → all-trans-beta;-carotene  (cytosol)

2278. all-trans-beta;-carotene-9',10'-cleaving dioxygenase
   oxygen + all-trans-beta;-carotene → all-trans-10'-apo-beta;-carotenal + beta;-ionone  (cytosol)
   Genes: GLYMA.13G202200 or GLYMA.12G236700 or GLYMA.U016700 or GLYMA.01G073200 or GLYMA.04G106200

2279. all-trans-beta;-apo-10'-carotenal 13,14-cleaving dioxygenase
   oxygen + all-trans-10'-apo-beta;-carotenal → (2E,4E,6E)-4-methylocta-2,4,6-trienedial + 13-apo-beta;-carotenone  (cytosol)
   Genes: GLYMA.06G085800 or GLYMA.04G084100

2280. all-trans-10'-apo-beta;-carotenal dioxygenase
   oxygen + all-trans-10'-apo-beta;-carotenal → beta;-ionone + 4,9-dimethyldodeca-2,4,6,8,10-pentaene-1,12-dial  (cytosol)
   Genes: GLYMA.13G202200 or GLYMA.12G236700

2281. beta;-carotene isomerase
   all-trans-beta;-carotene → 9-cis-beta;-carotene  (cytosol)
   Genes: GLYMA.19G160300 or GLYMA.10G031100 or GLYMA.10G011900 or GLYMA.02G143300 or GLYMA.02G088200 or GLYMA.02G011300 or GLYMA.03G158000 or GLYMA.13G001100

2282. 9-cis-beta-carotene 9',10'-cleavage dioxygenase
   oxygen + 9-cis-beta;-carotene → beta;-ionone + 9-cis-10'-apo-beta;-carotenal  (cytosol)
   Genes: GLYMA.U016700 or GLYMA.01G073200 or GLYMA.04G106200

2283. 9-cis-10'-apo-beta;-carotenal cleavage dioxygenase
   2 oxygen + 9-cis-10'-apo-beta;-carotenal → (2E,4E,6E)-7-hydroxy-4-methylhepta-2,4,6-trienal + carlactone  (cytosol)
   Genes: GLYMA.06G085800 or GLYMA.04G084100